Reactions with no subsystem in Marvinbryantia formatexigens DSM 14469 (part 1 of 2)
Subsystem of . (ModelSEED/MicrobiomeNotebooks), a genome-scale metabolic model of Marvinbryantia formatexigens DSM 14469. It holds 269 reactions and 257 genes.

reaction | equation | compartment | EC | gene rule | PMID
FACOAL160(ISO) | ATP + CoA + fa6 → PPi + AMP + fa6coa | cytosol | 6.2.1.3 | GEHMID_01420 or GEHMID_05090 or GEHMID_17550 | -
isohexadecanoyl-glycerol-3-phosphate O-acyltransferase | Glycerol-3-phosphate + fa6coa → CoA + 1-isohexadecanoyl-sn-glycerol 3-phosphate | cytosol | 2.3.1.15 | GEHMID_00415 or GEHMID_00415 | -
isohexadecanoyl-lipoteichoic acid synthesis (n=24), linked, unsubstituted | 24 CDPglycerol + Diglucosyl-1,2 diisohexadecanoylglycerol ⇌ 24 CMP + 24 H+ + Isohexadecanoyllipoteichoic acid (n=24), linked, unsubstituted | cytosol | 2.7.8.12 | GEHMID_03515 or GEHMID_03535 or GEHMID_06295 | -
[Acyl-carrier-protein] acetyltransferase | CoA + Myristoyl-ACP ⇌ Myristoyl-CoA + ACP | cytosol | - | GEHMID_11230 | -
myristoyl-glycerol-3-phosphate O-acyltransferase | Glycerol-3-phosphate + Myristoyl-CoA → CoA + 1-tetradecanoyl-sn-glycerol 3-phosphate | cytosol | 2.3.1.15 | GEHMID_00415 or GEHMID_00415 | -
1-tetradecanoyl-sn-glycerol 3-phosphate O-acyltransferase (n-C14:0) | H+ + Myristoyl-ACP + 1-tetradecanoyl-sn-glycerol 3-phosphate → ACP + 1,2-ditetradecanoyl-sn-glycerol 3-phosphate | cytosol | 2.3.1.51 | GEHMID_07045 or GEHMID_09680 | -
stearyl-ACP:[acyl-carrier-protein] transferase | CoA + H+ + Octodecanoyl-ACP ⇌ strcoa + ACP | cytosol | 2.3.1.3 | GEHMID_14730 or GEHMID_18130 | -
acyl-[acyl-carrier-protein] synthetase  (n-C16:1) | ATP + ACP + hexadecenoate → PPi + AMP + 2 H+ + Hexadecenoyl-ACP | cytosol | 6.2.1.20 | GEHMID_05095 or GEHMID_11220 or GEHMID_17560 or GEHMID_19040 | -
glycerol-3-phosphate acyltransferase (C16:1) | 2 H+ + Glycerol-3-phosphate + Hexadecenoyl-ACP → ACP + 1-hexadec-9-enoyl-sn-glycerol 3-phosphate | cytosol | 2.3.1.15 | GEHMID_00415 or GEHMID_00415 | -
laurate-[acyl-carrier-protein] ligase | ATP + ddca + ACP → PPi + AMP + H+ + Dodecanoyl-ACP | cytosol | 6.2.1.20 | GEHMID_05095 or GEHMID_11220 or GEHMID_17560 or GEHMID_19040 | -
glycerol-3-phosphate acyltransferase (C12:0) | Glycerol-3-phosphate + Dodecanoyl-ACP → ACP + 1-dodecanoyl-sn-glycerol 3-phosphate | cytosol | 2.3.1.15 | GEHMID_00415 and GEHMID_00415 and (GEHMID_05095 or GEHMID_11220 or GEHMID_17560 or GEHMID_19040) | -
acyl-[acyl-carrier-protein] synthetase  (n-C14:1) | ATP + ACP + tetradecenoate → PPi + AMP + 2 H+ + Tetradecenoyl-ACP | cytosol | 6.2.1.20 | GEHMID_05095 or GEHMID_11220 or GEHMID_17560 or GEHMID_19040 | -
glycerol-3-phosphate acyltransferase (C14:1) | 2 H+ + Glycerol-3-phosphate + Tetradecenoyl-ACP → ACP + 1-tetradec-7-enoyl-sn-glycerol 3-phosphate | cytosol | 2.3.1.15 | GEHMID_00415 or (GEHMID_00415 and (GEHMID_05095 or GEHMID_11220 or GEHMID_17560 or GEHMID_19040)) | -
GramNegativeBiomass | 0.0332 DNA + 0.6256 Protein + 0.2202 mRNA + 0.00548423 CoM + 0.00548423 5-O-({[(2S)-1-{[(1S)-1-carboxylato-4-{[(1S)-1-carboxylato-4-{[(1S)-1,3-dicarboxylatopropyl]amino}-4-oxobutyl]amino}-4-oxobutyl]amino}-1-oxopropan-2-yl]oxy}phosphinato)-1-deoxy-1-(8-hydroxy-2,4-dioxo-2H-pyrimido[4,5-b]quinolin-3-id-10(4H)-yl)-D-ribitol + 0.00548423 Calomide + 0.00548423 HTP + 0.00548423 Tetrahydrofolate + 0.00548423 Acetyl-CoA + 0.00548423 CoA + 0.00548423 NAD + 0.00548423 NADH + 0.00548423 NADP + 0.00548423 NADPH + 0.00548423 Succinyl-CoA + 0.00548423 methanofuran b + 0.00548423 Putrescine + 0.00548423 Spermidine + 0.00548423 ACP + 0.0106068 2,3-bis-O-geranylgeranyl-sn-glycero-1-phosphoethanolamine + 0.0106068 (2S)-2,3-bis{[(3R,7R,11R)-3,7,11,15-tetramethylhexadecyl]oxy}propyl (1S,2R,3S,4S,5R,6R)-2,3,4,6-tetrahydroxy-5-(phosphonatooxy)cyclohexyl phosphate + 0.0106068 2,3-O-diphytanyl-sn-glycero-1-phospho-myo-inositol + 0.0106068 2,3-O-phytanyl-sn-glycero-1-phosphoethanolamine + 0.0106068 (2S,8S,12E,16E,20E)-2-azaniumyl-13,17,21,25-tetramethyl-5-oxido-8-{[(2E,6E,10E)-3,7,11,15-tetramethylhexadeca-2,6,10,14-tetraen-1-yl]oxy}-4,6,10-trioxa-5-phosphahexacosa-12,16,20,24-tetraen-1-oate 5-oxide + 0.0106068 (2S,8S,13R,17R,21R)-2-azaniumyl-13,17,21,25-tetramethyl-5-oxido-8-{[(3R,7R,11R)-3,7,11,15-tetramethylhexadecyl]oxy}-4,6,10-trioxa-5-phosphahexacosan-1-oate 5-oxide + 0.00432681 UDP-glucose + 0.00432681 UDP-galactose + 0.00432681 UDP-N-acetyl-D-galactosamine + 0.00432681 UDPglucuronate + 40 ATP + 40 H2O → 0.00548423 Dimethylbenzimidazole + 0.00548423 Cobinamide + 39.9945 ADP + 0.00548423 apo-ACP + 39.9945 Phosphate + 40 H+ + Biomass | cytosol | - | - | -
Lysophospholipase L1 (2-acylglycerophosphotidate, n-C14:1) (periplasm) | H2O + 1-tetradec-7-enoyl-sn-glycerol 3-phosphate → 2 H+ + Glycerol-3-phosphate + tetradecenoate | cytosol | 3.1.1.5 | GEHMID_07095 | -
isopentadecanoyl-CDPdiacylglycerol:sn-glycerol-3-phosphate 3-phosphatidyltransferase | Glycerol-3-phosphate + CDP-1,2-diisopentadecanoylglycerol ⇌ CMP + Diisopentadecanoylphosphatidylglycerophosphate | cytosol | 2.7.8.5 | GEHMID_18755 | -
anteisopentadecanoyl-glycerol-3-phosphate O-acyltransferase | Glycerol-3-phosphate + fa4coa → CoA + 1-anteisopentadecanoyl-sn-glycerol 3-phosphate | cytosol | 2.3.1.15 | GEHMID_00415 or GEHMID_00415 | -
isoheptadecanoyl-glycerol-3-phosphate O-acyltransferase | Glycerol-3-phosphate + fa11coa → CoA + 1-isoheptadecanoyl-sn-glycerol 3-phosphate | cytosol | 2.3.1.15 | GEHMID_00415 or GEHMID_00415 | -
Lysophospholipase L2 (2-acylglycerophosphotidate, n-C12:0) | H2O + 2-dodecanoyl-sn-glycerol 3-phosphate ⇌ 2 H+ + Glycerol-3-phosphate + ddca | cytosol | 3.1.1.5 | GEHMID_07095 | -
Lysophospholipase L1 (2-acylglycerophosphotidate, n-C12:0) (periplasm) | H2O + 1-dodecanoyl-sn-glycerol 3-phosphate ⇌ H+ + Glycerol-3-phosphate + ddca | cytosol | 3.1.1.5 | GEHMID_07095 | -
Lysophospholipase L2 (2-acylglycerophosphotidate, n-C18:1) | H2O + 2-octadec-11-enoyl-sn-glycerol 3-phosphate ⇌ 2 H+ + Glycerol-3-phosphate + octadecenoate | cytosol | 3.1.1.5 | GEHMID_07095 | -
Lysophospholipase L1 (2-acylglycerophosphotidate, n-C18:1) (periplasm) | H2O + 1-octadec-11-enoyl-sn-glycerol 3-phosphate ⇌ 2 H+ + Glycerol-3-phosphate + octadecenoate | cytosol | 3.1.1.5 | GEHMID_07095 | -
anteisopentadecanoyl-CDPdiacylglycerol:sn-glycerol-3-phosphate 3-phosphatidyltransferase | Glycerol-3-phosphate + CDP-1,2-dianteisopentadecanoylglycerol ⇌ CMP + Dianteisopentadecanoylphosphatidylglycerophosphate | cytosol | 2.7.8.5 | GEHMID_18755 | -
Lysophospholipase L1 (2-acylglycerophosphotidate, n-C16:0) (periplasm) | H2O + 1-hexadecanoyl-sn-glycerol 3-phosphate ⇌ 2 H+ + Glycerol-3-phosphate + Palmitate | cytosol | 3.1.1.5 | GEHMID_07095 | -
glycerol-3-phosphate acyltransferase (C18:0) | H+ + Glycerol-3-phosphate + Octadecanoyl-ACP → ACP + 1-octadecanoyl-sn-glycerol 3-phosphate | cytosol | 2.3.1.15 | GEHMID_00415 or GEHMID_00415 | -
Lysophospholipase L1 (2-acylglycerophosphotidate, n-C18:0) (periplasm) | H2O + 1-octadecanoyl-sn-glycerol 3-phosphate ⇌ H+ + Glycerol-3-phosphate + ocdca | cytosol | 3.1.1.5 | GEHMID_07095 | -
Phosphatidylglycerol synthase (n-C16:0) | Glycerol-3-phosphate + CDP-1,2-dihexadecanoylglycerol ⇌ CMP + Phosphatidylglycerophosphate dihexadecanoyl | cytosol | 2.7.8.5 | GEHMID_18755 | -
Phosphatidylglycerol synthase (n-C18:1) | Glycerol-3-phosphate + CDP-1,2-dioctadec-11-enoylglycerol ⇌ CMP + Phosphatidylglycerophosphate dioctadec-11-enoyl | cytosol | 2.7.8.5 | GEHMID_18755 | -
Lysophospholipase L2 (2-acylglycerophosphotidate, n-C18:0) | H2O + 2-octadecanoyl-sn-glycerol 3-phosphate ⇌ 2 H+ + Glycerol-3-phosphate + ocdca | cytosol | 3.1.1.5 | GEHMID_07095 | -
isopentadecanoyl-glycerol-3-phosphate O-acyltransferase | Glycerol-3-phosphate + fa3coa → CoA + 1-isopentadecanoyl-sn-glycerol 3-phosphate | cytosol | 2.3.1.15 | GEHMID_00415 or GEHMID_00415 | -
isohexadecanoyl-CDPdiacylglycerol:sn-glycerol-3-phosphate 3-phosphatidyltransferase | Glycerol-3-phosphate + CDP-1,2-diisohexadecanoylglycerol ⇌ CMP + Diisohexadecanoylphosphatidylglycerophosphate | cytosol | 2.7.8.5 | GEHMID_18755 | -
Lysophospholipase L2 (2-acylglycerophosphotidate, n-C16:1) | H2O + 2-hexadec-9-enoyl-sn-glycerol 3-phosphate ⇌ 2 H+ + Glycerol-3-phosphate + hexadecenoate | cytosol | 3.1.1.5 | GEHMID_07095 | -
Phosphatidylglycerol synthase (n-C18:0) | Glycerol-3-phosphate + CDP-1,2-dioctadecanoylglycerol ⇌ CMP + Phosphatidylglycerophosphate dioctadecanoyl | cytosol | 2.7.8.5 | GEHMID_18755 | -
Lysophospholipase L2 (2-acylglycerophosphotidate, n-C16:0) | H2O + 2-hexadecanoyl-sn-glycerol 3-phosphate ⇌ 2 H+ + Glycerol-3-phosphate + Palmitate | cytosol | 3.1.1.5 | GEHMID_07095 | -
glycerol-3-phosphate acyltransferase (C14:0) | Glycerol-3-phosphate + Myristoyl-ACP → ACP + 1-tetradecanoyl-sn-glycerol 3-phosphate | cytosol | 2.3.1.15 | GEHMID_00415 or GEHMID_00415 | -
Lysophospholipase L1 (2-acylglycerophosphotidate, n-C14:0) (periplasm) | H2O + 1-tetradecanoyl-sn-glycerol 3-phosphate ⇌ H+ + Glycerol-3-phosphate + Myristic acid | cytosol | 3.1.1.5 | GEHMID_07095 | -
isotetradecanoyl-glycerol-3-phosphate O-acyltransferase | Glycerol-3-phosphate + fa1coa → CoA + 1-isotetradecanoyl-sn-glycerol 3-phosphate | cytosol | 2.3.1.15 | GEHMID_00415 or GEHMID_00415 | -
glycerol-3-phosphate acyltransferase (C18:1) | 2 H+ + Glycerol-3-phosphate + Octadecenoyl-ACP → ACP + 1-octadec-11-enoyl-sn-glycerol 3-phosphate | cytosol | 2.3.1.15 | GEHMID_00415 or GEHMID_00415 | -
1-octadec-7-enoyl-sn-glycerol 3-phosphate O-acyltransferase (n-C18:1) | H+ + Octadecenoyl-ACP + 1-octadec-11-enoyl-sn-glycerol 3-phosphate → ACP + 1,2-dioctadec-11-enoyl-sn-glycerol 3-phosphate | cytosol | 2.3.1.51 | GEHMID_07045 or GEHMID_09680 | -
diacylglycerol kinase (n-C18:1) | ATP + 1,2-Diacyl-sn-glycerol dioctadec-11-enoyl ⇌ ADP + 1,2-dioctadec-11-enoyl-sn-glycerol 3-phosphate | cytosol | 2.7.1.107 | GEHMID_09340 or GEHMID_20435 | -
CDP-diacylglycerol synthetase (n-C18:1) | CTP + 1,2-dioctadec-11-enoyl-sn-glycerol 3-phosphate → PPi + H+ + CDP-1,2-dioctadec-11-enoylglycerol | cytosol | 2.7.7.41 | GEHMID_17210 | -
Phosphatidylglycerol synthase (n-C14:1) | Glycerol-3-phosphate + CDP-1,2-ditetradec-7-enoylglycerol ⇌ CMP + Phosphatidylglycerophosphate ditetradec-7-enoyl | cytosol | 2.7.8.5 | GEHMID_18755 | -
Lysophospholipase L2 (2-acylglycerophosphotidate, n-C14:0) | H2O + 2-tetradecanoyl-sn-glycerol 3-phosphate ⇌ 2 H+ + Glycerol-3-phosphate + Myristic acid | cytosol | 3.1.1.5 | GEHMID_07095 | -
Glycerophosphodiester phosphodiesterase (Glycerophosphoserine) | H2O + Glycerophosphoserine ⇌ L-Serine + H+ + Glycerol-3-phosphate | cytosol | 3.1.4.46 | GEHMID_12360 | -
Protein synthesis (B. subtilis) | 0.760143 L-Alanine + 27.7021 H2O + 35.617 ATP + 0.437749 L-Arginine + 0.356744 L-Asparagine + 0.356744 L-Aspartate + 0.135503 L-Cysteine + 0.38947 L-Glutamine + 0.38947 L-Glutamate + 0.9066 Glycine + 0.140237 L-Histidine + 0.429905 L-Isoleucine + 0.666697 L-Leucine + 0.507799 L-Lysine + 0.227461 L-Methionine + 0.274117 L-Phenylalanine + 0.327128 L-Proline + 0.319284 L-Serine + 0.375405 L-Threonine + 0.0841142 L-Tryptophan + 0.204066 L-Tyrosine + 0.626262 L-Valine → Protein + 35.617 ADP + 35.617 Phosphate + 35.617 H+ | cytosol | - | GEHMID_03705 and GEHMID_07840 and GEHMID_18370 and GEHMID_15880 and GEHMID_21410 and GEHMID_15805 and GEHMID_13240 and GEHMID_15785 and GEHMID_12875 and GEHMID_19030 and GEHMID_13260 and GEHMID_07885 and GEHMID_15835 and GEHMID_15440 and GEHMID_15790 and GEHMID_15860 and (GEHMID_15720 or GEHMID_21000) and GEHMID_15840 and GEHMID_04310 and GEHMID_15875 and GEHMID_07925 and GEHMID_18365 and GEHMID_15850 and GEHMID_20190 and GEHMID_15795 and GEHMID_21400 and GEHMID_15540 and GEHMID_15800 and GEHMID_07435 and GEHMID_11665 and GEHMID_05350 and GEHMID_13250 and GEHMID_05355 and GEHMID_15820 and GEHMID_03365 and GEHMID_15815 and GEHMID_20985 and GEHMID_19865 and GEHMID_13400 and GEHMID_13580 and GEHMID_15830 and GEHMID_09790 and GEHMID_14805 and GEHMID_13235 and GEHMID_15435 and GEHMID_15810 and GEHMID_15935 and GEHMID_01080 and GEHMID_07895 and GEHMID_15855 and GEHMID_15845 and GEHMID_01100 and GEHMID_04460 and GEHMID_04415 and GEHMID_19100 and GEHMID_13265 and GEHMID_20080 and GEHMID_20995 and GEHMID_04420 and GEHMID_19075 and GEHMID_03700 and GEHMID_20220 and GEHMID_13230 and GEHMID_15865 and GEHMID_04340 and GEHMID_15870 and GEHMID_20990 and GEHMID_19855 and GEHMID_15825 and GEHMID_17545 and GEHMID_02985 and GEHMID_13225 and GEHMID_15885 | -
anteisoheptadecanoyl-glycerol-3-phosphate O-acyltransferase | Glycerol-3-phosphate + fa12coa → CoA + 1-anteisoheptadecanoyl-sn-glycerol 3-phosphate | cytosol | 2.3.1.15 | GEHMID_00415 or GEHMID_00415 | -
glycerol-3-phosphate: acyl-coa acyltransferase (16:0) | H+ + Glycerol-3-phosphate + Palmitoyl-CoA → CoA + 1-hexadecanoyl-sn-glycerol 3-phosphate | cytosol | 2.3.1.15 | GEHMID_00415 or GEHMID_00415 | -
anteisoheptadecanoyl-CDPdiacylglycerol:sn-glycerol-3-phosphate 3-phosphatidyltransferase | Glycerol-3-phosphate + CDP-1,2-dianteisoheptadecanoylglycerol ⇌ CMP + Dianteisoheptadecanoylphosphatidylglycerophosphate | cytosol | 2.7.8.5 | GEHMID_18755 | -
Phosphatidylglycerol synthase (n-C14:0) | Glycerol-3-phosphate + CDP-1,2-ditetradecanoylglycerol ⇌ CMP + Phosphatidylglycerophosphate ditetradecanoyl | cytosol | 2.7.8.5 | GEHMID_18755 | -
isoheptadecanoyl-CDPdiacylglycerol:sn-glycerol-3-phosphate 3-phosphatidyltransferase | Glycerol-3-phosphate + CDP-1,2-diisoheptadecanoylglycerol ⇌ CMP + Diisoheptadecanoylphosphatidylglycerophosphate | cytosol | 2.7.8.5 | GEHMID_18755 | -
glycerol-3-phosphate acyltransferase (C16:0) | 2 H+ + Glycerol-3-phosphate + Palmitoyl-ACP → ACP + 1-hexadecanoyl-sn-glycerol 3-phosphate | cytosol | 2.3.1.15 | GEHMID_00415 or GEHMID_00415 or GEHMID_05095 or GEHMID_11220 or GEHMID_17560 or GEHMID_19040 | -
Lysophospholipase L1 (2-acylglycerophosphotidate, n-C16:1) (periplasm) | H2O + 1-hexadec-9-enoyl-sn-glycerol 3-phosphate ⇌ 2 H+ + Glycerol-3-phosphate + hexadecenoate | cytosol | 3.1.1.5 | GEHMID_07095 | -
isotetradecanoyl-CDPdiacylglycerol:sn-glycerol-3-phosphate 3-phosphatidyltransferase | Glycerol-3-phosphate + CDP-1,2-diisotetradecanoylglycerol ⇌ CMP + Diisotetradecanoylphosphatidylglycerophosphate | cytosol | 2.7.8.5 | GEHMID_18755 | -
Phosphatidylglycerol synthase (n-C12:0) | Glycerol-3-phosphate + CDP-1,2-didodecanoylglycerol ⇌ CMP + Phosphatidylglycerophosphate didodecanoyl | cytosol | 2.7.8.5 | GEHMID_18755 | -
Phosphatidylglycerol synthase (n-C16:1) | Glycerol-3-phosphate + CDP-1,2-dihexadec-9-enoylglycerol ⇌ CMP + Phosphatidylglycerophosphate dihexadec-9-enoyl | cytosol | 2.7.8.5 | GEHMID_18755 | -
Lysophospholipase L1 (2-acylglycerophosphoethanolamine, n-C16:1) (periplasm) | H2O + 1-Acyl-sn-glycero-3-phosphoethanolamine hexadec-9-enoyl ⇌ H+ + Glycerophosphoethanolamine + hexadecenoate | cytosol | 3.1.1.5 | GEHMID_07095 | -
Lysophospholipase L2 (2-acylglycerophosphoethanolamine, n-C12:0) | H2O + 2-Acyl-sn-glycero-3-phosphoethanolamine dodecanoyl ⇌ H+ + Glycerophosphoethanolamine + ddca | cytosol | 3.1.1.5 | GEHMID_07095 | -
Lysophospholipase L1 (2-acylglycerophosphoethanolamine, n-C18:1) (periplasm) | H2O + L-2-Lysophosphatidylethanolamine ⇌ H+ + Glycerophosphoethanolamine + octadecenoate | cytosol | 3.1.1.5 | GEHMID_07095 | -
Lysophospholipase L2 (2-acylglycerophosphoethanolamine, n-C16:0) | H2O + 2-Acyl-sn-glycero-3-phosphoethanolamine (n-C16:0) ⇌ H+ + Palmitate + Glycerophosphoethanolamine | cytosol | 3.1.1.5 | GEHMID_07095 | -
Lysophospholipase L1 (2-acylglycerophosphoglycerol, n-C16:0) (periplasm) | H2O + 1-Acyl-sn-glycero-3-phosphoglycerol hexadecanoyl ⇌ H+ + Palmitate + Glycerophosphoglycerol | cytosol | 3.1.1.5 | GEHMID_07095 | -
Lysophospholipase L2 (2-acylglycerophosphoglycerol, n-C16:0) | H2O + 2-Acyl-sn-glycero-3-phosphoglycerol hexadecanoyl ⇌ H+ + Palmitate + Glycerophosphoglycerol | cytosol | 3.1.1.5 | GEHMID_07095 | -
Lysophospholipase L1 (2-acylglycerophosphoethanolamine, n-C16:0) (periplasm) | H2O + 1-Acyl-sn-glycero-3-phosphoethanolamine hexadecanoyl ⇌ H+ + Palmitate + Glycerophosphoethanolamine | cytosol | 3.1.1.5 | GEHMID_07095 | -
Lysophospholipase L2 (2-acylglycerophosphoethanolamine, n-C18:1) | H2O + 2-Acyl-sn-glycero-3-phosphoethanolamine octadec-11-enoyl ⇌ H+ + Glycerophosphoethanolamine + octadecenoate | cytosol | 3.1.1.5 | GEHMID_07095 | -
Lysophospholipase L2 (2-acylglycerophosphoethanolamine, n-C14:0) | H2O + 2-Acyl-sn-glycero-3-phosphoethanolamine tetradecanoyl ⇌ H+ + Glycerophosphoethanolamine + Myristic acid | cytosol | 3.1.1.5 | GEHMID_07095 | -
Lysophospholipase L2 (2-acylglycerophosphoethanolamine, n-C18:0) | H2O + 2-Acyl-sn-glycero-3-phosphoethanolamine (n-C18:0) ⇌ H+ + Glycerophosphoethanolamine + ocdca | cytosol | 3.1.1.5 | GEHMID_07095 | -
Lysophospholipase L1 (2-acylglycerophosphoethanolamine, n-C14:0) (periplasm) | H2O + 1-Acyl-sn-glycero-3-phosphoethanolamine tetradecanoyl ⇌ H+ + Glycerophosphoethanolamine + Myristic acid | cytosol | 3.1.1.5 | GEHMID_07095 | -
Lysophospholipase L1 (2-acylglycerophosphoethanolamine, n-C12:0) (periplasm) | H2O + 1-Acyl-sn-glycero-3-phosphoethanolamine dodecanoyl ⇌ H+ + Glycerophosphoethanolamine + ddca | cytosol | 3.1.1.5 | GEHMID_07095 | -
Lysophospholipase L1 (2-acylglycerophosphoethanolamine, n-C14:1) (periplasm) | H2O + 1-Acyl-sn-glycero-3-phosphoethanolamine tetradec-7-enoyl ⇌ H+ + Glycerophosphoethanolamine + tetradecenoate | cytosol | 3.1.1.5 | GEHMID_07095 | -
Lysophospholipase L2 (2-acylglycerophosphoethanolamine, n-C16:1) | H2O + 2-Acyl-sn-glycero-3-phosphoethanolamine hexadec-9-enoyl ⇌ H+ + Glycerophosphoethanolamine + hexadecenoate | cytosol | 3.1.1.5 | GEHMID_07095 | -
Lysophospholipase L1 (2-acylglycerophosphoglycerol, n-C16:1) (periplasm) | H2O + 1-Acyl-sn-glycero-3-phosphoglycerol hexadec-9-enoyl ⇌ H+ + Glycerophosphoglycerol + hexadecenoate | cytosol | 3.1.1.5 | GEHMID_07095 | -
Glycerophosphodiester phosphodiesterase (Glycerophosphoglycerol) | H2O + Glycerophosphoglycerol → H+ + Glycerol-3-phosphate + Glycerol | cytosol | 3.1.4.46 | GEHMID_12360 | -
stearoyl-cardiolipin synthase | 2 Phosphatidylglycerol dioctadecanoyl ⇌ Glycerol + Stearoylcardiolipin (B. subtilis) | cytosol | - | GEHMID_00215 | -
Lysophospholipase L2 (2-acylglycerophosphoglycerol, n-C12:0) | H2O + 2-Acyl-sn-glycero-3-phosphoglycerol dodecanoyl ⇌ H+ + ddca + Glycerophosphoglycerol | cytosol | 3.1.1.5 | GEHMID_07095 | -
Lysophospholipase L1 (2-acylglycerophosphoglycerol, n-C12:0) (periplasm) | H2O + 1-Acyl-sn-glycero-3-phosphoglycerol dodecanoyl ⇌ H+ + ddca + Glycerophosphoglycerol | cytosol | 3.1.1.5 | GEHMID_07095 | -
Lysophospholipase L1 (2-acylglycerophosphoglycerol, n-C18:0) (periplasm) | H2O + 1-Acyl-sn-glycero-3-phosphoglycerol octadecanoyl ⇌ H+ + ocdca + Glycerophosphoglycerol | cytosol | 3.1.1.5 | GEHMID_07095 | -
Lysophospholipase L2 (2-acylglycerophosphoglycerol, n-C18:0) | H2O + 2-Acyl-sn-glycero-3-phosphoglycerol octadecanoyl ⇌ H+ + ocdca + Glycerophosphoglycerol | cytosol | 3.1.1.5 | GEHMID_07095 | -
Lysophospholipase L1 (2-acylglycerophosphoglycerol, n-C14:1) (periplasm) | H2O + 1-Acyl-sn-glycero-3-phosphoglycerol tetradec-7-enoyl ⇌ H+ + Glycerophosphoglycerol + tetradecenoate | cytosol | 3.1.1.5 | GEHMID_07095 | -
Lysophospholipase L2 (2-acylglycerophosphoglycerol, n-C14:0) | H2O + 2-Acyl-sn-glycero-3-phosphoglycerol tetradecanoyl ⇌ H+ + Glycerophosphoglycerol + Myristic acid | cytosol | 3.1.1.5 | GEHMID_07095 | -
Lysophospholipase L2 (2-acylglycerophosphoglycerol, n-C18:1) | H2O + 2-Acyl-sn-glycero-3-phosphoglycerol octadec-11-enoyl ⇌ H+ + Glycerophosphoglycerol + octadecenoate | cytosol | 3.1.1.5 | GEHMID_07095 | -
Lysophospholipase L1 (2-acylglycerophosphoglycerol, n-C14:0) (periplasm) | H2O + 1-Acyl-sn-glycero-3-phosphoglycerol tetradecanoyl ⇌ H+ + Glycerophosphoglycerol + Myristic acid | cytosol | 3.1.1.5 | GEHMID_07095 | -
Lysophospholipase L1 (2-acylglycerophosphoglycerol, n-C18:1) (periplasm) | H2O + 1-Acyl-sn-glycero-3-phosphoglycerol octadec-11-enoyl ⇌ H+ + Glycerophosphoglycerol + octadecenoate | cytosol | 3.1.1.5 | GEHMID_07095 | -
Lysophospholipase L2 (2-acylglycerophosphoglycerol, n-C16:1) | H2O + 2-Acyl-sn-glycero-3-phosphoglycerol hexadec-9-enoyl ⇌ H+ + Glycerophosphoglycerol + hexadecenoate | cytosol | 3.1.1.5 | GEHMID_07095 | -
fatty-acid--CoA ligase (hexadecenoate), peroxisomal | ATP + CoA + hexadecenoate → PPi + AMP + Hexadecenoyl-CoA | cytosol | - | GEHMID_01420 or GEHMID_05090 or GEHMID_17550 | -
fatty-acid--CoA ligase (octadecenoate) | ATP + CoA + octadecenoate → PPi + AMP + Octadecenoyl-CoA | cytosol | - | GEHMID_01420 or GEHMID_05090 or GEHMID_17550 | -
CDP-diacylglycerol synthetase (n-C14:0) | CTP + 1,2-ditetradecanoyl-sn-glycerol 3-phosphate → PPi + H+ + CDP-1,2-ditetradecanoylglycerol | cytosol | 2.7.7.41 | GEHMID_17210 | -
aminopeptidase | H2O + gly-asp-L ⇌ Glycine + L-Aspartate | cytosol | 3.4.13.18 | GEHMID_15900 or GEHMID_02490 or GEHMID_16270 | -
Gly-Phe aminopeptidase | H2O + Gly-Phe ⇌ Glycine + L-Phenylalanine | cytosol | 3.4.11.2 | GEHMID_15900 or GEHMID_02490 or GEHMID_16270 | -
aminopeptidase | H2O + L-alanylglycine ⇌ Glycine + L-Alanine | cytosol | 3.4.13.18 | GEHMID_15900 or GEHMID_02490 or GEHMID_16270 | -
Gly-Try aminopeptidase | H2O + Gly-Tyr ⇌ Glycine + L-Tyrosine | cytosol | 3.4.11.2 | GEHMID_15900 or GEHMID_02490 or GEHMID_16270 | -
aminopeptidase | H2O + Gly-Gln ⇌ Glycine + L-Glutamine | cytosol | 3.4.13.18 | GEHMID_15900 or GEHMID_02490 or GEHMID_16270 | -
Gly-Cys aminopeptidase | H2O + Gly-Cys ⇌ Glycine + L-Cysteine | cytosol | 3.4.11.2 | GEHMID_15900 or GEHMID_02490 or GEHMID_16270 | -
methionyl aminopeptidase | H2O + gly-glu-L ⇌ L-Glutamate + Glycine | cytosol | - | GEHMID_15900 or GEHMID_02490 or GEHMID_16270 | -
10-Formyltetrahydrofolate:L-glutamate ligase (ADP-forming) | ATP + L-Glutamate + 10-Formyltetrahydrofolate → ADP + Phosphate + H+ + 10-Formyl-THF-L-glutamate | cytosol | 6.3.2.12, 6.3.2.17 | (GEHMID_21180 or GEHMID_21270) and (GEHMID_21180 or GEHMID_21270) | -
methionyl aminopeptidase | H2O + ala-L-glu-L ⇌ L-Glutamate + L-Alanine | cytosol | - | GEHMID_15900 or GEHMID_02490 or GEHMID_16270 | -
methionyl aminopeptidase | H2O + ala-L-Thr-L ⇌ L-Alanine + L-Threonine | cytosol | - | GEHMID_15900 or GEHMID_02490 or GEHMID_16270 | -
aminopeptidase | H2O + Ala-Gln ⇌ L-Alanine + L-Glutamine | cytosol | 3.4.13.18 | GEHMID_02490 or GEHMID_16270 | -
aminopeptidase | H2O + ala-L-asp-L ⇌ L-Alanine + L-Aspartate | cytosol | 3.4.13.18 | GEHMID_15900 or GEHMID_02490 or GEHMID_16270 | -
aminopeptidase | H2O + Ala-His ⇌ L-Alanine + L-Histidine | cytosol | 3.4.13.18 | GEHMID_15900 or GEHMID_02490 or GEHMID_16270 | -
methionyl aminopeptidase | H2O + H+ + met-L-ala-L ⇌ L-Alanine + L-Methionine | cytosol | - | GEHMID_15900 or GEHMID_02490 or GEHMID_16270 | -
aminopeptidase | H2O + Gly-Met ⇌ Glycine + L-Methionine | cytosol | 3.4.13.18 | GEHMID_15900 or GEHMID_02490 or GEHMID_16270 | -
Gly-Leu aminopeptidase | H2O + Gly-Leu ⇌ Glycine + L-Leucine | cytosol | 3.4.11.2 | GEHMID_15900 or GEHMID_02490 or GEHMID_16270 | -
methionyl aminopeptidase | H2O + gly-asn-L ⇌ Glycine + L-Asparagine | cytosol | - | GEHMID_15900 or GEHMID_02490 or GEHMID_16270 | -
O-Succinyl-L-homoserine succinate-lyase (adding cysteine) | Succinate + H+ + Cystathionine ⇌ L-Cysteine + O-Succinyl-L-homoserine | cytosol | 2.5.1.48 | GEHMID_19610 | -
7-mercaptoheptanoate synthase | 7-oxoheptanoic acid + NADH + H+ + L-Cysteine → 7-mercaptoheptanoic acid + NAD + L-Serine | cytosol | - | - | -
Lactose galactohydrolase | H2O + LACT ⇌ D-Glucose + Galactose | cytosol | 3.2.1.108, 3.2.1.23 | GEHMID_03125 or GEHMID_04405 or GEHMID_04490 or GEHMID_04495 or GEHMID_04500 or GEHMID_05065 or GEHMID_05115 or GEHMID_09580 or GEHMID_10745 or GEHMID_11065 or GEHMID_12740 or GEHMID_14515 or GEHMID_15325 or GEHMID_16105 or GEHMID_17995 | -
Maltodextrin glucosidase (maltotetraose) | H2O + Maltotetraose ⇌ D-Glucose + Amylotriose | cytosol | - | GEHMID_00295 | -
Maltodextrin glucosidase (maltoheptaose) | H2O + Maltoheptaose ⇌ D-Glucose + Maltohexaose | cytosol | - | GEHMID_00295 | -
beta-glucosidase (methyl-alpha-D-glucoside) | H2O + alpha-Methyl-D-glucoside ⇌ D-Glucose + Methanol | cytosol | 3.2.1.21 | GEHMID_03100 or GEHMID_05070 or GEHMID_05110 or GEHMID_07105 or GEHMID_07110 or GEHMID_10055 or GEHMID_10785 or GEHMID_11885 or GEHMID_13470 or GEHMID_13795 or GEHMID_13935 or GEHMID_14015 or GEHMID_14530 or GEHMID_14620 or GEHMID_14625 or GEHMID_15320 or GEHMID_15345 or GEHMID_15350 or GEHMID_16095 or GEHMID_18025 or GEHMID_20335 or GEHMID_20345 or GEHMID_21365 | -
beta-glucosidase | H2O + beta-Methylglucoside ⇌ D-Glucose + Methanol | cytosol | 3.2.1.21 | GEHMID_03100 or GEHMID_05070 or GEHMID_05110 or GEHMID_07105 or GEHMID_07110 or GEHMID_10055 or GEHMID_10785 or GEHMID_11885 or GEHMID_13470 or GEHMID_13795 or GEHMID_13935 or GEHMID_14015 or GEHMID_14530 or GEHMID_14620 or GEHMID_14625 or GEHMID_15320 or GEHMID_15345 or GEHMID_15350 or GEHMID_16095 or GEHMID_18025 or GEHMID_20335 or GEHMID_20345 or GEHMID_21365 | -
Amylomaltase (maltohexaose) | Maltose + Maltohexaose ⇌ D-Glucose + Maltoheptaose | cytosol | 2.4.1.25 | GEHMID_11740 or GEHMID_13055 | -
Maltodextrin phosphorylase (maltohexaose) | Phosphate + Maltohexaose ⇌ Glucose-1-phosphate + Maltopentaose | cytosol | - | GEHMID_06230 or GEHMID_07430 | -
Maltodextrin phosphorylase (maltopentaose) | Phosphate + Maltopentaose ⇌ Glucose-1-phosphate + Maltotetraose | cytosol | - | GEHMID_06230 or GEHMID_07430 | -
1,4-alpha-glucan-branching enzyme | Phosphate + Glycogen ⇌ Glucose-1-phosphate + glycogen(n-1) | cytosol | - | GEHMID_06230 or GEHMID_07430 | -
glycogen synthase (ADPGlc) | ADPglucose + glycogen(n-1) ⇌ ADP + Glycogen | cytosol | 2.4.1.21 | GEHMID_02615 or GEHMID_19940 | -
diacylglycerol kinase (n-C14:1) | ATP + 1,2-Diacyl-sn-glycerol ditetradec-7-enoyl → ADP + 1,2-ditetradec-7-enoyl-sn-glycerol 3-phosphate | cytosol | 2.7.1.107 | GEHMID_09340 or GEHMID_20435 | -
CDP-diacylglycerol synthetase (n-C14:1) | CTP + 1,2-ditetradec-7-enoyl-sn-glycerol 3-phosphate → PPi + H+ + CDP-1,2-ditetradec-7-enoylglycerol | cytosol | 2.7.7.41 | GEHMID_17210 | -
anteisoheptadecanoyl-Diacylglycerol kinase | ATP + 1,2-Dianteisoheptadecanoyl-sn-glycerol ⇌ ADP + 1,2-dianteisoheptadecanoyl-sn-glycerol 3-phosphate | cytosol | 2.7.1.107 | GEHMID_09340 or GEHMID_20435 | -
anteisoheptadecanoyl-phosphatidate cytidylyltransferase | CTP + 1,2-dianteisoheptadecanoyl-sn-glycerol 3-phosphate → PPi + H+ + CDP-1,2-dianteisoheptadecanoylglycerol | cytosol | 2.7.7.41 | GEHMID_17210 | -
O3-acetyl-L-serine:thiosulfate 2-amino-2-carboxyethyltransferase (reducing, L-cysteine-forming) | H2S2O3 + O-Acetyl-L-serine + trdrd → Acetate + H+ + Sulfite + L-Cysteine + trdox | cytosol | 2.5.1.47, 2.5.1.49 | GEHMID_20180 or GEHMID_20520 | -
13-methyl-3-oxo-tetra-decanoyl-ACP:NADP+ oxidoreductase | NADPH + H+ + 13-methyl-3-oxo-tetra-decanoyl-ACP ⇌ NADP + 13-methyl-3-hydroxy-tetra-decanoyl-ACP | cytosol | 1.1.1.0 | GEHMID_08005 or GEHMID_11235 | -
ATP:L-selenomethione S-adenosyltransferase | H2O + ATP + Selenomethionine → Phosphate + PPi + H+ + Se-Adenosylselenomethionine | cytosol | 2.5.1.6 | GEHMID_08530 or GEHMID_14765 | -
8-methyl-3-oxo-nonanoyl-ACP:NADP+ oxidoreductase | NADPH + H+ + 8-methyl-3-oxo-nonanoyl-ACP ⇌ NADP + 8-methyl-3-hydroxy-nonanoyl-ACP | cytosol | 1.1.1.0 | GEHMID_08005 or GEHMID_11235 | -
NAD kinase (dTTP) | NAD + TTP → NADP + H+ + dTDP | cytosol | 2.7.1.23 | GEHMID_00015 | -
methionyl aminopeptidase | H2O + gly-pro-L → Glycine + L-Proline | cytosol | - | GEHMID_15900 or GEHMID_02490 or GEHMID_16270 | -
FACOAL150(anteiso) | ATP + CoA + fa4 → PPi + AMP + fa4coa | cytosol | 6.2.1.3 | GEHMID_01420 or GEHMID_05090 or GEHMID_17550 | -
lactate oxidation | L-Lactate + Ubiquinone-8 → Pyruvate + Ubiquinol-8 | cytosol | 1.1.2.3 | GEHMID_19240 | -
UTP:pyruvate 2-O-phosphotransferase | Pyruvate + UTP → UDP + Phosphoenolpyruvate + H+ | cytosol | 2.7.1.40 | GEHMID_12755 or GEHMID_17030 | -
CTP:pyruvate 2-O-phosphotransferase | Pyruvate + CTP → Phosphoenolpyruvate + H+ + CDP | cytosol | 2.7.1.40 | GEHMID_12755 or GEHMID_17030 | -
isopentadecanoyl-Diacylglycerol kinase | ATP + 1,2-Diisopentadecanoyl-sn-glycerol ⇌ ADP + 1,2-diisopentadecanoyl-sn-glycerol 3-phosphate | cytosol | 2.7.1.107 | GEHMID_09340 or GEHMID_20435 | -